Amino sugar and nucleotide sugar metabolism in Limosilactobacillus reuteri
Subsystem of Lactobacillus reuteri strain 484_32 (Tjmoutinho/Lactobacillus), a genome-scale metabolic model of Limosilactobacillus reuteri. It holds 12 reactions and 13 genes.
The model file names no subsystems; reactions are grouped by the subsystem or pathway that their identifiers have in BiGG, VMH, KEGG or MetaCyc, so a group may be only a fragment of its pathway.

1. CDP-3,6-dideoxy-D-glucose 2-epimerase, EC 5.1.3.10
   CDPparatose ⇌ CDPtyvelose  (cytosol)
   Genes: 1598_._176_._peg_._1898 or 1598_._176_._peg_._2375

2. N-Acetyl-D-glucosamine 1-phosphate 1,6-phosphomutase, EC 5.4.2.3
   N-Acetyl-D-glucosamine 6-phosphate ⇌ N-Acetyl-D-glucosamine1-phosphate  (cytosol)
   Genes: 1598_._176_._peg_._2683 or 1598_._176_._peg_._451

3. UTP:N-acetyl-alpha-D-glucosamine-1-phosphate uridylyltransferase, EC 2.7.7.23
   UTP + N-Acetyl-D-glucosamine1-phosphate ⇌ PPi + UDP-N-acetylglucosamine  (cytosol)
   Genes: 1598_._176_._peg_._2926 and 1598_._176_._peg_._2926

4. UDP-N-acetyl-D-glucosamine 2-epimerase, EC 3.2.1.183, 5.1.3.14
   H2O + UDP-N-acetylglucosamine → UDP + N-Acetyl-D-mannosamine  (cytosol)
   Genes: 1598_._176_._peg_._1898 or 1598_._176_._peg_._2375

5. UDP-N-acetyl-D-glucosamine 4-epimerase, EC 5.1.3.2, 5.1.3.7
   UDP-N-acetylglucosamine ⇌ UDP-N-acetyl-D-galactosamine  (cytosol)
   Genes: 1598_._176_._peg_._2402

6. UDP-N-acetyl-D-glucosamine 2-epimerase, EC 5.1.3.14
   UDP-N-acetylglucosamine ⇌ UDP-N-acetyl-D-mannosamine  (cytosol)
   Genes: 1598_._176_._peg_._1898 or 1598_._176_._peg_._2375

7. Phosphoenolpyruvate:UDP-N-acetyl-D-glucosamine 1-carboxyvinyl-transferase, EC 2.5.1.7
   UDP-N-acetylglucosamine + Phosphoenolpyruvate ⇌ Phosphate + UDP-N-acetylglucosamine enolpyruvate  (cytosol)
   Genes: 1598_._176_._peg_._2569 or 1598_._176_._peg_._2915

8. UDP-N-acetylmuramate:NADP+ oxidoreductase, EC 1.1.1.158, 1.3.1.98
   NADP + UDP-MurNAc ⇌ NADPH + H+ + UDP-N-acetylglucosamine enolpyruvate  (cytosol)
   Genes: 1598_._176_._peg_._2649

9. Acetyl-CoA:D-glucosamine-1-phosphate N-acetyltransferase, EC 2.3.1.157
   Acetyl-CoA + D-Glucosamine1-phosphate → CoA + H+ + N-Acetyl-D-glucosamine1-phosphate  (cytosol)
   Genes: 1598_._176_._peg_._2926 and 1598_._176_._peg_._2926

10. ATP:D-galacturonate 1-phosphotransferase, EC 2.7.1.44
   ATP + D-Galacturonate ⇌ ADP + H+ + D-Galacturonate 1-phosphate  (cytosol)
   Genes: 1598_._176_._peg_._2284

11. D-Glucosamine 1-phosphate 1,6-phosphomutase, EC 5.4.2.10
   D-Glucosamine1-phosphate ⇌ D-Glucosamine phosphate  (cytosol)
   Genes: 1598_._176_._peg_._2643 or 1598_._176_._peg_._833

12. D-glucosamine-6-phosphate aminohydrolase (ketol isomerizing), EC 3.5.99.6
   H2O + D-Glucosamine phosphate → NH3 + D-fructose-6-phosphate  (cytosol)
   Genes: 1598_._176_._peg_._2836